Lahtvee2016 - Automatically generated model for S. cerevisiae - temp38_3 (BioModels MODEL1511100030): Transport, extracellular
Organism: Saccharomyces cerevisiae
87 reactions.

reaction | equation | compartment | EC | gene rule | PMID
General amino acid permease AGP1 | L-glutamate [extracellular] ⇌ L-glutamate [cytosol] | several | - | - | -
General amino acid permease AGP1 | L-tyrosine [extracellular] + H(+) [extracellular] ⇌ L-tyrosine [cytosol] | several | - | - | -
General amino acid permease AGP1 | L-valine [extracellular] + H(+) [extracellular] ⇌ L-valine [cytosol] | several | - | - | -
General amino acid permease AGP1 | L-serine [extracellular] + H(+) [extracellular] ⇌ L-serine [cytosol] | several | - | - | -
General amino acid permease AGP1 | L-threonine [extracellular] + H(+) [extracellular] ⇌ L-threonine [cytosol] | several | - | - | -
General amino acid permease AGP1 | L-alanine [extracellular] + H(+) [extracellular] ⇌ L-alanine [cytosol] | several | - | - | -
General amino acid permease AGP1 | L-asparagine [extracellular] + H(+) [extracellular] ⇌ L-asparagine [cytosol] | several | - | - | -
General amino acid permease AGP1 | L-glutamine [extracellular] + H(+) [extracellular] ⇌ L-glutamine [cytosol] | several | - | - | -
General amino acid permease AGP1 | L-histidine [extracellular] + H(+) [extracellular] ⇌ L-histidine [cytosol] | several | - | - | -
General amino acid permease AGP1 | L-isoleucine [extracellular] + H(+) [extracellular] ⇌ L-isoleucine [cytosol] | several | - | - | -
General amino acid permease AGP1 | L-leucine [extracellular] + H(+) [extracellular] ⇌ L-leucine [cytosol] | several | - | - | -
General amino acid permease AGP1 | L-methionine [extracellular] + H(+) [extracellular] ⇌ L-methionine [cytosol] | several | - | - | -
General amino acid permease AGP1 | L-phenylalanine [extracellular] + H(+) [extracellular] ⇌ L-phenylalanine [cytosol] | several | - | - | -
General amino acid permease AGP3 | L-aspartate [extracellular] + H(+) [extracellular] ⇌ L-aspartate [cytosol] | several | - | - | -
Basic amino-acid permease | L-arginine [extracellular] + H(+) [extracellular] ⇌ L-arginine [cytosol] | several | - | - | -
Leu/Val/Ile amino-acid permease | L-cysteine [extracellular] + H(+) [extracellular] ⇌ L-cysteine [cytosol] | several | - | - | -
Leu/Val/Ile amino-acid permease | L-tryptophan [extracellular] + H(+) [extracellular] ⇌ L-tryptophan [cytosol] | several | - | - | -
Arginine permease | L-ornithine [extracellular] + H(+) [extracellular] ⇌ L-ornithine [cytosol] | several | - | - | -
Dicarboxylic amino acid permease | glycine [extracellular] + H(+) [extracellular] ⇌ glycine [cytosol] | several | - | - | -
Purine-cytosine permease FCY2 | cytosine [extracellular] + H(+) [extracellular] → cytosine [cytosol] | several | - | - | -
Purine-cytosine permease FCY2 | adenine [extracellular] + H(+) [extracellular] → adenine [cytosol] | several | - | - | -
Purine-cytosine permease FCY2 | guanine [extracellular] + H(+) [extracellular] ⇌ guanine [cytosol] | several | - | - | -
Glycerol uptake/efflux facilitator protein | glycerol [extracellular] ⇌ glycerol [cytosol] | several | - | - | -
Uracil permease | uracil [extracellular] + H(+) [extracellular] → uracil [cytosol] | several | - | - | -
Galactose transporter | alpha-D-glucose [extracellular] → alpha-D-glucose [cytosol] | several | - | - | -
General amino-acid permease GAP1 | L-proline [extracellular] + H(+) [extracellular] ⇌ L-proline [cytosol] | several | - | - | -
General amino-acid permease GAP1 | L-lysine [extracellular] + H(+) [extracellular] ⇌ L-lysine [cytosol] | several | - | - | -
Choline transport protein | choline [extracellular] + H(+) [extracellular] → choline [cytosol] | several | - | - | -
Low-affinity glucose transporter HXT1 | D-fructose [extracellular] → D-fructose [cytosol] | several | - | - | -
Low-affinity glucose transporter HXT1 | alpha-D-mannose [extracellular] → alpha-D-mannose [cytosol] | several | - | - | -
Myo-inositol transporter 1 | myo-inositol [extracellular] + H(+) [extracellular] → myo-inositol [cytosol] | several | - | - | -
Carboxylic acid transporter protein homolog | (R)-lactate [extracellular] + H(+) [extracellular] ⇌ (R)-lactate [cytosol] | several | - | - | -
Carboxylic acid transporter protein homolog | pyruvate [extracellular] + H(+) [extracellular] ⇌ pyruvate [cytosol] | several | - | - | -
General alpha-glucoside permease | maltose [extracellular] + H(+) [extracellular] → maltose [cytosol] | several | - | - | -
Maltose permease MAL31 | malate [extracellular] + H(+) [extracellular] ⇌ malate [cytosol] | several | - | - | -
a-ketoglutarate/malate translocator, extracellular | malate [extracellular] + 2-oxoglutarate [cytosol] ⇌ malate [cytosol] + 2-oxoglutarate [extracellular] | several | - | - | -
Transport of a-ketoglutarate, extracellular | 2-oxoglutarate [extracellular] + H(+) [extracellular] ⇌ 2-oxoglutarate [cytosol] | several | - | - | -
Ammonium transporter MEP1 | NH3 [extracellular] ⇌ NH3 [cytosol] | several | - | - | -
Inorganic phosphate transporter | phosphate [extracellular] + H(+) [extracellular] ⇌ phosphate [cytosol] | several | - | - | -
Plasma membrane ATPase 1 | ATP [cytosol] + H2O [cytosol] → ADP [cytosol] + phosphate [cytosol] + H(+) [extracellular] | several | 3.6.3.6 | - | -
S-adenosylmethionine permease SAM3 | S-adenosyl-L-methionine [extracellular] + H(+) [extracellular] → S-adenosyl-L-methionine [cytosol] | several | - | - | -
Sulfate permease 1 | sulfate [extracellular] → sulfate [cytosol] | several | - | - | -
Transport of melibiose, extracellular | melibiose [extracellular] + H(+) [extracellular] → melibiose [cytosol] | several | - | - | -
Transport of ribose, extracellular | D-ribose [extracellular] + H(+) [extracellular] → D-ribose [cytosol] | several | - | - | -
Transport of trehalose, extracellular | alpha,alpha-trehalose [extracellular] + H(+) [extracellular] → alpha,alpha-trehalose [cytosol] | several | - | - | -
Transport of D-xylose, extracellular | D-xylose [extracellular] ⇌ D-xylose [cytosol] | several | - | - | -
Transport of putrescine, extracellular | putrescine [extracellular] + H(+) [extracellular] → putrescine [cytosol] | several | - | - | -
Transport of spermidine, extracellular | spermidine [extracellular] + H(+) [extracellular] → spermidine [cytosol] | several | - | - | -
Transport of adenosine, extracellular | adenosine [extracellular] + H(+) [extracellular] → adenosine [cytosol] | several | - | - | -
Transport of guanosine, extracellular | guanosine [extracellular] + H(+) [extracellular] → guanosine [cytosol] | several | - | - | -
Transport of cytidine, extracellular | cytidine [extracellular] + H(+) [extracellular] → cytidine [cytosol] | several | - | - | -
Transport of inosine, extracellular | inosine [extracellular] + H(+) [extracellular] → inosine [cytosol] | several | - | - | -
Transport of xanthosine, extracellular | xanthosine [extracellular] + H(+) [extracellular] → xanthosine [cytosol] | several | - | - | -
Transport of thymidine, extracellular | thymidine [extracellular] + H(+) [extracellular] → thymidine [cytosol] | several | - | - | -
Transport of deoxyinosine, extracellular | deoxyinosine [extracellular] + H(+) [extracellular] → deoxyinosine [cytosol] | several | - | - | -
Transport of deoxyguanosine, extracellular | deoxyguanosine [extracellular] + H(+) [extracellular] → deoxyguanosine [cytosol] | several | - | - | -
Transport of deoxyadenosine, extracellular | deoxyadenosine [extracellular] + H(+) [extracellular] → deoxyadenosine [cytosol] | several | - | - | -
Transport of deoxycytidine, extracellular | deoxycytidine [extracellular] + H(+) [extracellular] → deoxycytidine [cytosol] | several | - | - | -
Transport of deoxyuridine, extracellular | deoxyuridine [extracellular] + H(+) [extracellular] → deoxyuridine [cytosol] | several | - | - | -
Transport of hypoxanthine, extracellular | hypoxanthine [extracellular] + H(+) [extracellular] ⇌ hypoxanthine [cytosol] | several | - | - | -
Transport of xanthine, extracellular | xanthine [extracellular] ⇌ xanthine [cytosol] | several | - | - | -
Transport of formate, extracellular | formate [extracellular] ⇌ formate [cytosol] | several | - | - | -
Transport of ethanol, extracellular | ethanol [extracellular] ⇌ ethanol [cytosol] | several | - | - | -
Transport of succinate, extracellular | succinate [extracellular] + H(+) [extracellular] ⇌ succinate [cytosol] | several | - | - | -
Transport of citrate, extracellular | citrate [extracellular] + H(+) [extracellular] ⇌ citrate [cytosol] | several | - | - | -
Transport of dicarboxylates, extracellular | fumarate [extracellular] + H(+) [extracellular] ⇌ fumarate [cytosol] | several | - | - | -
Transport of fatty acids, extracellular | myristic acid [extracellular] → myristic acid [cytosol] | several | - | - | -
Transport of fatty acids, extracellular | tetradecanoyl-9-ene acid [extracellular] → tetradecanoyl-9-ene acid [cytosol] | several | - | - | -
Transport of fatty acids, extracellular | palmitic acid [extracellular] → palmitic acid [cytosol] | several | - | - | -
Transport of fatty acids, extracellular | hexadecanoyl-9-ene acid [extracellular] → hexadecanoyl-9-ene acid [cytosol] | several | - | - | -
Transport of fatty acids, extracellular | stearic acid [extracellular] → stearic acid [cytosol] | several | - | - | -
Transport of fatty acids, extracellular | octadecanoyl-9-ene acid [extracellular] → oleic acid [cytosol] | several | - | - | -
ATP drain flux for constant maintanence requirements | ATP + H2O → ADP + phosphate | cytosol | - | - | -
Transport of acetaldehyde, extracellular | acetaldehyde [extracellular] ⇌ acetaldehyde [cytosol] | several | - | - | -
Transport of adenosine 3',5'-bisphosphate, extracellular | adenosine 3',5'-bisphosphate [extracellular] ⇌ adenosine 3',5'-bisphosphate [cytosol] | several | - | - | -
Transport of dTTP, extracellular | dTTP [extracellular] ⇌ dTTP [cytosol] | several | - | - | -
Transport of thymine, extracellular | thymine [extracellular] ⇌ thymine [cytosol] + H(+) [extracellular] | several | - | - | -
Transport of D-glucosamine 6-phosphate, extracellular | D-glucosamine 6-phosphate [extracellular] ⇌ D-glucosamine 6-phosphate [cytosol] | several | - | - | -
Transport of 8-amino-7-oxononanoate, extracellular | 8-amino-7-oxononanoate [extracellular] + H(+) [extracellular] ⇌ 8-amino-7-oxononanoate [cytosol] | several | - | - | -
Transport of 7,8-diaminononanoate, extracellular | 7,8-diaminononanoate [extracellular] + H(+) [extracellular] ⇌ 7,8-diaminononanoate [cytosol] | several | - | - | -
Transport of oxygen, extracellular | O2 [extracellular] ⇌ O2 [cytosol] | several | - | - | -
Transport of carbon dioxide, extracellular | CO2 [extracellular] ⇌ CO2 [cytosol] | several | - | - | -
Fatty acid permease | lauric acid [extracellular] → lauric acid [cytosol] | several | - | - | -
H(+)/biotin symporter | biotin [extracellular] + H(+) [extracellular] ⇌ biotin [cytosol] | several | - | - | -
Transport of H2O, extracellular | H2O [extracellular] ⇌ H2O [cytosol] | several | - | - | -
Thiamine transporter | thiamin [extracellular] + H(+) [extracellular] → thiamin [cytosol] | several | - | - | -
Transport of riboflavin, extracellular | riboflavin [extracellular] + H(+) [extracellular] → riboflavin [cytosol] | several | - | - | -